One subsystem of Path2Models BMID000000142030, a genome-scale metabolic model of Prochlorococcus marinus (strain MIT 9515): 2 reactions and 2 genes.
The model assigns no subsystems; reactions are grouped by the KEGG pathway of their KEGG reaction, so a group may be only a fragment of its pathway. Arrows are two-way because the pipeline did not curate directions.

- H2O + NAD(+) + L-glutamate <=> H(+) + NADH(2-) + NH4(+) + 2-oxoglutarate in the intracellular. L-glutamate:NAD+ oxidoreductase (deaminating) (EC 1.4.1.2, 1.4.1.3, 1.4.1.4), encoded by P9515_RS03705 [P9515_07471].
- H2O + L-alanine zwitterion + NAD(+) <=> H(+) + NADH(2-) + NH4(+) + pyruvate in the intracellular. L-Alanine:NAD+ oxidoreductase (deaminating) (EC 1.4.1.1), encoded by P9515_RS04880 [P9515_10021].

Genes: P9515_RS03705, P9515_RS04880

Subsystem: Taurine and hypotaurine metabolism